KBase model GCF_000144695.1: genome-scale metabolic model of Acetohalobium arabaticum DSM 5501

The model has 886 reactions, 878 metabolites and 599 genes. Metabolites by compartment: cytosol 813, extracellular space 65.
The model file names no subsystems; reactions are grouped by the subsystem or pathway that their identifiers have in BiGG, VMH, KEGG or MetaCyc, so a group may be only a fragment of its pathway.

Subsystems (reactions, genes):
- Reactions with no subsystem: 215, 161
- Exchange and demand reactions: 68, 0
- Purine metabolism: 44, 36
- Glycerophospholipid metabolism: 44, 9
- Transport: 43, 30
- Porphyrin and chlorophyll metabolism: 31, 19
- Pyrimidine metabolism: 30, 28
- Fatty acid biosynthesis: 20, 8
- Phenylalanine, tyrosine and tryptophan biosynthesis: 18, 18
- Histidine metabolism: 15, 15
- Arginine and proline metabolism: 14, 13
- Glycolysis / Gluconeogenesis: 14, 18
- Folate biosynthesis: 13, 8
- Glycine, serine and threonine metabolism: 13, 17
- Transport, Inner Membrane: 13, 20
- Cysteine and methionine metabolism: 12, 19
- Terpenoid backbone biosynthesis: 12, 10
- Pantothenate and CoA biosynthesis: 11, 11
- Alanine, aspartate and glutamate metabolism: 11, 15
- Ubiquinone and other terpenoid-quinone biosynthesis: 11, 4
- Lipopolysaccharide biosynthesis: 10, 10
- Riboflavin metabolism: 9, 5
- Nicotinate and nicotinamide metabolism: 9, 11
- Amino sugar and nucleotide sugar metabolism: 9, 10
- One carbon pool by folate: 8, 6
- Valine, leucine and isoleucine biosynthesis: 8, 7
- Pentose phosphate pathway: 8, 8
- Pyruvate metabolism: 8, 10
- Peptidoglycan biosynthesis: 7, 5
- Thiamine metabolism: 7, 7
- Fatty acid elongation: 6, 1
- Inorganic Ion Transport and Metabolism: 6, 17
- Lysine biosynthesis: 6, 5
- Citrate cycle (TCA cycle): 6, 8
- Cofactor and Prosthetic Group Biosynthesis: 5, 11
- Fructose and mannose metabolism: 5, 5
- Nitrogen metabolism: 5, 2
- Methane metabolism: 4, 4
- Transport, extracellular: 4, 4
- Starch and sucrose metabolism: 4, 2
- Valine, leucine and isoleucine degradation: 4, 3
- Vitamin B6 metabolism: 3, 4
- Inositol phosphate metabolism: 3, 2
- Fatty Acid Degradation: 3, 1
- Glyoxylate and dicarboxylate metabolism: 3, 7
- superpathway of chorismate metabolism: 3, 1
- Lysine degradation: 3, 2
- Propanoate metabolism: 3, 5
- D-Glutamine and D-glutamate metabolism: 3, 3
- Cysteine Metabolism: 2, 5
- Glycerolipid metabolism: 2, 4
- Taurine and hypotaurine metabolism: 2, 4
- Phenylalanine metabolism: 2, 2
- Oxidative Phosphorylation: 2, 1
- Carbon fixation in photosynthetic organisms: 2, 3
- Streptomycin biosynthesis: 2, 2
- Galactose metabolism: 2, 4
- Glutathione metabolism: 2, 2
- Biotin metabolism: 2, 2
- adenosylcobalamin biosynthesis II (aerobic): 2, 1
- D-Alanine metabolism: 2, 1
- Butanoate metabolism: 2, 2
- beta-Alanine metabolism: 2, 2
- long-chain fatty acid activation: 2, 1
- Fatty Acid Metabolism: 2, 0
- S-adenosyl-L-methionine cycle I: 1, 1
- superpathway of (Kdo)2-lipid A biosynthesis: 1, 1
- Transport, Vacuolar: 1, 0
- Purine and Pyrimidine Biosynthesis: 1, 2
- poly(ribitol phosphate) wall teichoic acid biosynthesis I (B. subtilis): 1, 1
- Sulfur metabolism: 1, 2
- Teichoic acid biosynthesis: 1, 2
- superpathway of phospholipid biosynthesis I (bacteria): 1, 2
- Peptidoglycan Metabolism: 1, 2
- Pentose and glucuronate interconversions: 1, 1
- Naphthalene degradation: 1, 1
- Lipoic acid metabolism: 1, 1
- superoxide radicals degradation: 1, 1
- Oxidoreduction of electron transfer metabolites: 1, 5
- rubber biosynthesis: 1, 2
- Lipid A-core biosynthesis (E. coli K-12): 1, 1
- ATP biosynthesis: 1, 6
- Synthesis and degradation of ketone bodies: 1, 2
- ophiobolin F biosynthesis: 1, 2
- enterobacterial common antigen biosynthesis: 1, 1
- Quinone Biosynthesis: 1, 2
- Selenocompound metabolism: 1, 1
- pyruvate to cytochrome bo oxidase electron transfer: 1, 1
- Central Metabolism: 1, 3
- Channel-type facilitator: 1, 10
- Biosynthesis of siderophore group nonribosomal peptides: 1, 1
- Nucleotide Metabolism: 1, 1
- superpathway of histidine, purine, and pyrimidine biosynthesis: 1, 2
- Transport, Outer Membrane Porin: 1, 2
- sedoheptulose bisphosphate bypass: 1, 1
- Fatty acid activation: 1, 1
- Benzoate degradation: 1, 1
- Alternate Carbon Metabolism: 1, 1
- Valine, leucine, and isoleucine metabolism: 1, 0
- L-lysine biosynthesis I: 1, 0
- Toluene degradation: 1, 0
- Citric Acid Cycle: 1, 0
- L-leucine degradation I: 1, 0
- L-isoleucine degradation I: 1, 0
- Threonine and Lysine Metabolism: 1, 0

Biomass reaction GramPositiveBiomass auto biomass: 41.2914 ATP + 0.00793966 NAD + 0.00793966 NADP + 0.00793966 CoA + 0.00793966 FAD + 0.00793966 Pyridoxal phosphate + 0.00793966 S-Adenosyl-L-methionine + 0.261005 L-Glutamate + 0.00793966 Heme + 0.00793966 Mn2+ + 0.409331 Glycine + 0.00793966 Zn2+ + 0.267561 L-Alanine + 0.0424026 GTP + 0.323695 L-Lysine + 0.148326 L-Aspartate + 0.00793966 GSH + 0.00793966 Sulfate + 0.193398 L-Arginine + 0.0261242 CTP + 0.261005 L-Glutamine + 0.216753 L-Serine + 0.00793966 TPP + 0.00793966 Cu2+ + 0.113498 L-Methionine + 0.0282247 UTP + 0.00793966 Ca2+ + 0.0544956 L-Tryptophan + 0.176189 L-Phenylalanine + 41.257 H+ + 0.11104 L-Tyrosine + 0.056954 L-Cysteine + 0.00793966 Tetrahydrofolate + 0.00793966 Cl- + 0.34746 L-Leucine + 0.0170401 dATP + 0.00793966 Putrescine + 0.0819482 L-Histidine + 0.161028 L-Proline + 0.148326 L-Asparagine + 0.00793966 Co2+ + 0.307716 L-Valine + 0.186842 L-Threonine + 0.00793966 Calomide + 0.00793966 10-Formyltetrahydrofolate + 0.00793966 K+ + 0.00793966 Riboflavin + 0.00983702 dGTP + 0.00793966 Mg + 0.00793966 Spermidine + 0.270429 L-Isoleucine + 0.00793966 5-Methyltetrahydrofolate + 0.00983702 dCTP + 0.0170401 TTP + 0.00793966 Siroheme + 0.00180606 Bactoprenyl diphosphate + 0.00793966 Fe2+ + 0.00793966 fe3 + 0.00180606 tcam + 0.00793966 ACP + 0.00793966 2-Demethylmenaquinone 8 + 0.00793966 Menaquinone 8 + 0.00858713 phosphatidylethanolamine dioctadecanoyl + 0.00858713 Phosphatidylglycerol dioctadecanoyl + 0.00793966 Ubiquinone-8 + 0.00180606 Peptidoglycan polymer (n subunits) + 0.00180606 glycerol teichoic acid (n=45), linked, unsubstituted + 0.00180606 glycerol teichoic acid (n=45), linked, D-ala substituted + 0.00180606 glycerol teichoic acid (n=45), linked, glucose substituted + 0.00858713 Diisoheptadecanoylphosphatidylethanolamine + 0.00858713 Dianteisoheptadecanoylphosphatidylethanolamine + 0.00858713 Diisoheptadecanoylphosphatidylglycerol + 0.00858713 Dianteisoheptadecanoylphosphatidylglycerol + 0.00180606 Stearoyllipoteichoic acid (n=24), linked, unsubstituted + 0.00180606 Isoheptadecanoyllipoteichoic acid (n=24), linked, unsubstituted + 0.00180606 Anteisoheptadecanoyllipoteichoic acid (n=24), linked, unsubstituted + 0.00180606 Stearoyllipoteichoic acid (n=24), linked, glucose substituted + 0.00180606 Isoheptadecanoyllipoteichoic acid (n=24), linked, glucose substituted + 0.00180606 Anteisoheptadecanoyllipoteichoic acid (n=24), linked, glucose substituted + 0.00180606 Stearoyllipoteichoic acid (n=24), linked, N-acetyl-D-glucosamine + 0.00180606 Isoheptadecanoyllipoteichoic acid (n=24), linked, N-acetyl-D-glucosamine + 0.00180606 Anteisoheptadecanoyllipoteichoic acid (n=24), linked, N-acetyl-D-glucosamine + 0.00180606 Stearoyllipoteichoic acid (n=24), linked, D-alanine substituted + 0.00180606 Isoheptadecanoyllipoteichoic acid (n=24), linked, D-alanine substituted + 0.00180606 Anteisoheptadecanoyllipoteichoic acid (n=24), linked, D-alanine substituted + 0.00858713 Stearoylcardiolipin (B. subtilis) + 0.00858713 Isoheptadecanoylcardiolipin (B. subtilis) + 0.00858713 Anteisoheptadecanoylcardiolipin (B. subtilis) + Protein biosynthesis + DNA replication + RNA transcription => 45.354 H2O + 41.257 ADP + 41.2491 Phosphate + 0.1849 PPi + 0.00793966 Dimethylbenzimidazole + 0.00793966 Cobinamide + Biomass + 0.00793966 apo-ACP + 0.00722423 Peptidoglycan polymer (n-1 subunits)